Model Exported from COBRA Toolbox (emilpaulitz/PCM): Valine, leucine and isoleucine degradation
Organism: an organism or community that the file does not name
17 reactions and 1 gene.

reaction | equation | compartment | EC | gene rule | PMID
methylmalonyl-CoA epimerase | (R)-Methylmalonyl-CoA → (S)-Methylmalonyl-CoA | chloroplast | - | - | -
acetyl-CoA:propanoyl-CoA 2-C-acetyltransferase; | [FA0705] CoA 2:0 [Acetyl coenzyme A] + Propanoyl-CoA → 2-Methylacetoacetyl-CoA + Coenzyme A | chloroplast | - | - | -
acetyl-CoA:propanoyl-CoA 2-C-acetyltransferase; (reversible) | 2-Methylacetoacetyl-CoA + Coenzyme A → [FA0705] CoA 2:0 [Acetyl coenzyme A] + Propanoyl-CoA | chloroplast | - | - | -
acetyl-CoA:acetoacetyl-CoA C-acetyltransferase (thioester-hydrolysing, carboxymethyl-forming) | H2O, water + [FA0705] CoA 2:0 [Acetyl coenzyme A] + Acetoacetyl-CoA → (S)-3-Hydroxy-3-methylglutaryl-CoA + Coenzyme A | chloroplast | - | - | -
(S)-3-hydroxy-3-methylglutaryl-CoA acetoacetate-lyase (acetyl-CoA-forming) | (S)-3-Hydroxy-3-methylglutaryl-CoA → [FA0705] CoA 2:0 [Acetyl coenzyme A] + 4 H+, proton + Acetoacetate | chloroplast | - | - | -
L-Isoleucine:2-oxoglutarate aminotransferase | alpha-Ketoglutarate, 2-Oxoglutarate + H+, proton + L-Isoleucine → Glutamate + (S)-3-Methyl-2-oxopentanoic acid | chloroplast | 2.6.1.42 | ATAre_6_3G44950 | -
L-Leucine:2-oxoglutarate aminotransferase (reversible) | Glutamate + 4-Methyl-2-oxopentanoate → alpha-Ketoglutarate, 2-Oxoglutarate + L-Leucine | chloroplast | 2.6.1.42 | ATAre_6_3G44950 | -
L-Leucine:2-oxoglutarate aminotransferase | alpha-Ketoglutarate, 2-Oxoglutarate + L-Leucine → Glutamate + 4-Methyl-2-oxopentanoate | chloroplast | 2.6.1.42 | ATAre_6_3G44950 | -
L-Valine:2-oxoglutarate aminotransferase (reversible) | Glutamate + 3-Methyl-2-oxobutanoate → alpha-Ketoglutarate, 2-Oxoglutarate + L-Valine | chloroplast | 2.6.1.42 | ATAre_6_3G44950 | -
L-Valine:2-oxoglutarate aminotransferase | alpha-Ketoglutarate, 2-Oxoglutarate + L-Valine → Glutamate + 3-Methyl-2-oxobutanoate | chloroplast | 2.6.1.42 | ATAre_6_3G44950 | -
L-Isoleucine:2-oxoglutarate aminotransferase (reversible) | Glutamate + (S)-3-Methyl-2-oxopentanoic acid → alpha-Ketoglutarate, 2-Oxoglutarate + H+, proton + L-Isoleucine | chloroplast | 2.6.1.42 | ATAre_6_3G44950 | -
(S)-3-hydroxy-3-methylglutaryl-CoA hydro-lyase (trans-3-methylglutaconyl-CoA-forming) | (S)-3-Hydroxy-3-methylglutaryl-CoA → H2O, water + 3-Methylglutaconyl-CoA | chloroplast | - | - | -
(2S,3S)-3-hydroxy-2-methylbutanoyl-CoA hydro-liase (reversible) | H2O, water + 2-Methylbut-2-enoyl-CoA → (2S,3S)-3-Hydroxy-2-methylbutanoyl-CoA | chloroplast | - | - | -
(2S,3S)-3-hydroxy-2-methylbutanoyl-CoA hydro-liase | (2S,3S)-3-Hydroxy-2-methylbutanoyl-CoA → H2O, water + 2-Methylbut-2-enoyl-CoA | chloroplast | - | - | -
(S)-3-hydroxyisobutyryl-CoA hydro-lyase | H2O, water + 2-Methylprop-2-enoyl-CoA → (S)-3-Hydroxyisobutyryl-CoA | chloroplast | - | - | -
(S)-3-hydroxyisobutyryl-CoA hydro-lyase (reversible) | (S)-3-Hydroxyisobutyryl-CoA → H2O, water + 2-Methylprop-2-enoyl-CoA | chloroplast | - | - | -
(S)-3-hydroxyisobutyryl-CoA hydrolase | H2O, water + (S)-3-Hydroxyisobutyryl-CoA → 4 H+, proton + (S)-3-Hydroxyisobutyrate + Coenzyme A | chloroplast | - | - | -